bigg_universe (cdanielmachado/carveme): Cardiolipin biosynthesis
Organism: an organism or community that the file does not name
8 reactions.
The model file names no subsystems; reactions are grouped by the subsystem or pathway that their identifiers have in BiGG, VMH, KEGG or MetaCyc, so a group may be only a fragment of its pathway.

1. Glycerol-3-phosphate: acyl-CoA acyltransferase (16:0), EC 2.3.1.15
   Glycerol 3-phosphate + Palmitoyl-CoA (n-C16:0CoA) <=> 1-hexadecanoyl-sn-glycerol 3-phosphate + CoA  (mitochondria)

2. 1-hexadecanoyl-sn-glycerol-3-phosphate O-acyltransferase (16:0)
   1-hexadecanoyl-sn-glycerol 3-phosphate + Palmitoyl-CoA (n-C16:0CoA) <=> CoA + 1,2-dihexadecanoyl-sn-glycerol 3-phosphate  (mitochondria)

3. CDP-diacylglycerol synthase (16:0/16:0)
   CTP + H+ + 1,2-dihexadecanoyl-sn-glycerol 3-phosphate <=> CDP-1,2-diacyl-sn-glycerol(16:0/16:0) + Diphosphate  (mitochondria)

4. Cardiolipin synthase
   CDP-1,2-diacyl-sn-glycerol(16:0/16:0) + Phosphatidylglycerol (dihexadecanoyl, n-C16:0) <=> Cardiolipin (tetrahexadecanoyl, n-C16:0) + CMP + H+  (mitochondria)

5. Cardiolipin maturation
   Cardiolipin (tetrahexadecanoyl, n-C16:0) + 4 H2O + 4 Linoleic coenzyme A <=> Cardiolipin (18:2/18:2/18:2/18:2) + 4 CoA + 4 H+ + 4 Hexadecanoate (n-C16:0)  (mitochondria)

6. Phosphatidylglycerol phosphate synthetase (16:0/16:0) mitochondria
   CDP-1,2-diacyl-sn-glycerol(16:0/16:0) + Glycerol 3-phosphate <=> CMP + H+ + Phosphatidylglycerophosphate (dihexadecanoyl, n-C16:0)  (mitochondria)

7. Phosphatidylglycerol phosphate phosphatase (16:0/16:0) mitochondria
   H2O + Phosphatidylglycerophosphate (dihexadecanoyl, n-C16:0) <=> Phosphatidylglycerol (dihexadecanoyl, n-C16:0) + Phosphate  (mitochondria)

8. Phosphatidylglycerol phosphate synthetase (16:0/16:0) mitochondria
   CDP-1,2-diacyl-sn-glycerol(16:0/16:0) + Glycerol 3-phosphate <=> CMP + H+ + Phosphatidylglycerophosphate (dihexadecanoyl, n-C16:0)  (chloroplast)